One subsystem of SRR9220595.asm1 (Gibbons-Lab/2021_microbiome_course_data), a genome-scale metabolic model of an organism or community that the file does not name: 6 reactions and 6 genes.
The model file names no subsystems; reactions are grouped by the subsystem or pathway that their identifiers have in BiGG, VMH, KEGG or MetaCyc, so a group may be only a fragment of its pathway.

1. Deamino-NAD+ nucleotidohydrolase, EC 3.6.1.22, 3.6.1.9
   Deamino-NAD+ + H2O => AMP + 2 H+ + Nicotinate D-ribonucleotide  (cytosol)
   Genes: k141_536_12

2. 5'-nucleotidase, EC 3.1.3.-, 3.1.3.5
   H2O + Nicotinate D-ribonucleotide => Nicotinate D-ribonucleoside + Phosphate  (cytosol)
   Genes: k141_161_106 or k141_221_109

3. Nicotinate-mononucleotide adenylyltransferase, EC 6.3.5.1
   ATP + Deamino-NAD+ + L-Glutamine + H2O => AMP + L-Glutamate + H+ + NAD+ + Diphosphate  (cytosol)
   Genes: k141_745_135

4. Nicotinamide ribonucleotide phosphohydrolase, EC 3.1.3.-, 3.1.3.5
   H2O + NMN => Phosphate + N Ribosylnicotinamide  (cytosol)
   Genes: k141_161_106 or k141_221_109

5. Purine nucleoside phosphorylase, EC 2.4.2.1
   Phosphate + N Ribosylnicotinamide <=> H+ + Nicotinamide + Alpha-D-Ribose 1-phosphate  (cytosol)
   Genes: k141_352_3 or k141_461_26

6. Nucleotide phosphatase, EC 2.4.2.1
   H+ + Nicotinate + Alpha-D-Ribose 1-phosphate => Nicotinate D-ribonucleoside + Phosphate  (cytosol)
   Genes: k141_352_3

Subsystem: NAD Metabolism